One subsystem of iJO1366 (zakandrewking/escher), a genome-scale metabolic model of Escherichia coli str. K-12 substr. MG1655: 246 reactions and 24 genes (part 1 of 2).

1. acyl-(acyl carrier protein):phosphate acyltransferase (C12:0)
   Phosphate + Dodecanoyl-ACP (n-C12:0ACP) + H+ -> Dodecanoly-phosphate (n-C12:0) + acyl carrier protein  (cytosol)
   Genes: acpP and plsX

2. acyl-phosphate:glycerol-3-phosphate acyltransferase (C12:0)
   Dodecanoly-phosphate (n-C12:0) + Glycerol 3-phosphate -> Phosphate + H+ + 1-dodecanoyl-sn-glycerol 3-phosphate  (cytosol)
   Genes: plsY

3. 1-tetradecanoyl-sn-glycerol 3-phosphate O-acyltransferase (n-C12:0), EC 2.3.1.51
   1-dodecanoyl-sn-glycerol 3-phosphate + Dodecanoyl-ACP (n-C12:0ACP) -> acyl carrier protein + 1,2-didodecanoyl-sn-glycerol 3-phosphate  (cytosol)
   Genes: plsC

4. CDP-diacylglycerol synthetase (n-C12:0), EC 2.7.7.41
   CTP + 1,2-didodecanoyl-sn-glycerol 3-phosphate + H+ -> CDP-1,2-didodecanoylglycerol + Diphosphate  (cytosol)
   Genes: cdsA

5. CDP-Diacylglycerol pyrophostatase (n-C12:0), EC 3.6.1.26
   CDP-1,2-didodecanoylglycerol + H2O -> 2 H+ + 1,2-didodecanoyl-sn-glycerol 3-phosphate + CMP  (cytosol)
   Genes: cdh

6. Phosphatidate phosphatase (n-C12:0)
   H2O + 1,2-didodecanoyl-sn-glycerol 3-phosphate -> Phosphate + 1,2-Diacyl-sn-glycerol (didodecanoyl, n-C12:0)  (cytosol)
   Genes: pgpB

7. diacylglycerol kinase (n-C12:0)
   1,2-Diacyl-sn-glycerol (didodecanoyl, n-C12:0) + ATP -> 1,2-didodecanoyl-sn-glycerol 3-phosphate + ADP + H+  (cytosol)
   Genes: dgkA

8. Phosphatidylglycerol synthase (n-C12:0), EC 2.7.8.5
   CDP-1,2-didodecanoylglycerol + Glycerol 3-phosphate -> H+ + Phosphatidylglycerophosphate (didodecanoyl, n-C12:0) + CMP  (cytosol)
   Genes: pgsA

9. phosphatidylglycerol phosphate phosphatase (n-C14:0), EC 3.1.3.27
   H2O + Phosphatidylglycerophosphate (didodecanoyl, n-C12:0) -> Phosphate + Phosphatidylglycerol (didodecanoyl, n-C12:0)  (cytosol)
   Genes: pgpB or pgpA

10. Lysophospholipase L2 (acyltransferase, 2-acyl-glycerophosphoethanolamine, n-C12:0)
   2-Acyl-sn-glycero-3-phosphoethanolamine (n-C12:0) + Phosphatidylglycerol (didodecanoyl, n-C12:0) -> sn-Glycero-3-phosphoethanolamine + acyl phosphatidylglycerol (n-C12:0)  (cytosol)
   Genes: pldB

11. Glycerophosphodiester phosphodiesterase (Glycerophosphoethanolamine), EC 3.1.4.2, 3.1.4.46
   H2O + sn-Glycero-3-phosphoethanolamine -> H+ + Glycerol 3-phosphate + Ethanolamine  (cytosol)
   Genes: ugpQ

12. acyl-phosphate:glycerol-3-phosphate acyltransferase (C14:0)
   Glycerol 3-phosphate + Tetradecanoyl-phosphate (n-C14:0) -> 1-tetradecanoyl-sn-glycerol 3-phosphate + H+ + Phosphate  (cytosol)
   Genes: plsY

13. 1-tetradecanoyl-sn-glycerol 3-phosphate O-acyltransferase (n-C14:0), EC 2.3.1.51
   1-tetradecanoyl-sn-glycerol 3-phosphate + Myristoyl-ACP (n-C14:0ACP) -> 1,2-ditetradecanoyl-sn-glycerol 3-phosphate + acyl carrier protein  (cytosol)
   Genes: plsC

14. CDP-diacylglycerol synthetase (n-C14:0), EC 2.7.7.41
   CTP + 1,2-ditetradecanoyl-sn-glycerol 3-phosphate + H+ -> CDP-1,2-ditetradecanoylglycerol + Diphosphate  (cytosol)
   Genes: cdsA

15. CDP-Diacylglycerol pyrophostatase (n-C14:0), EC 3.6.1.26
   CDP-1,2-ditetradecanoylglycerol + H2O -> 1,2-ditetradecanoyl-sn-glycerol 3-phosphate + 2 H+ + CMP  (cytosol)
   Genes: cdh

16. Phosphatidate phosphatase (n-C14:0)
   H2O + 1,2-ditetradecanoyl-sn-glycerol 3-phosphate -> Phosphate + 1,2-Diacyl-sn-glycerol (ditetradecanoyl, n-C14:0)  (cytosol)
   Genes: pgpB

17. diacylglycerol kinase (n-C14:0)
   1,2-Diacyl-sn-glycerol (ditetradecanoyl, n-C14:0) + ATP -> 1,2-ditetradecanoyl-sn-glycerol 3-phosphate + H+ + ADP  (cytosol)
   Genes: dgkA

18. Phosphatidylglycerol synthase (n-C14:0)
   CDP-1,2-ditetradecanoylglycerol + Glycerol 3-phosphate -> Phosphatidylglycerophosphate (ditetradecanoyl, n-C14:0) + H+ + CMP  (cytosol)
   Genes: pgsA

19. phosphatidylglycerol phosphate phosphatase (n-C14:0)
   Phosphatidylglycerophosphate (ditetradecanoyl, n-C14:0) + H2O -> Phosphatidylglycerol (ditetradecanoyl, n-C14:0) + Phosphate  (cytosol)
   Genes: pgpB or pgpA

20. Lysophospholipase L2 (acyltransferase, 2-acyl-glycerophosphoethanolamine, n-C14:0)
   Phosphatidylglycerol (ditetradecanoyl, n-C14:0) + 2-Acyl-sn-glycero-3-phosphoethanolamine (n-C14:0) -> acyl phosphatidylglycerol (n-C14:0) + sn-Glycero-3-phosphoethanolamine  (cytosol)
   Genes: pldB

21. Lysophospholipase L2 (acyltransferase, 2-acyl-glycerophosphoglycerol, n-C14:0)
   Phosphatidylglycerol (ditetradecanoyl, n-C14:0) + 2-Acyl-sn-glycero-3-phosphoglycerol (n-C14:0) -> acyl phosphatidylglycerol (n-C14:0) + Glycerophosphoglycerol  (cytosol)
   Genes: pldB

22. Glycerophosphodiester phosphodiesterase (Glycerophosphoglycerol), EC 3.1.4.46
   H2O + Glycerophosphoglycerol -> H+ + Glycerol 3-phosphate + Glycerol  (cytosol)
   Genes: ugpQ

23. acyl-phosphate:glycerol-3-phosphate acyltransferase (C14:1)
   Tetradecanoyl-phosphate (n-C14:1) + Glycerol 3-phosphate -> Phosphate + H+ + 1-tetradec-7-enoyl-sn-glycerol 3-phosphate  (cytosol)
   Genes: plsY

24. 1-tetradec-7-enoyl-sn-glycerol 3-phosphate O-acyltransferase (n-C14:1), EC 2.3.1.51
   cis-tetradec-7-enoyl-[acyl-carrier protein] (n-C14:1) + 1-tetradec-7-enoyl-sn-glycerol 3-phosphate -> 1,2-ditetradec-7-enoyl-sn-glycerol 3-phosphate + acyl carrier protein  (cytosol)
   Genes: plsC

25. CDP-diacylglycerol synthetase (n-C14:1), EC 2.7.7.41
   CTP + 1,2-ditetradec-7-enoyl-sn-glycerol 3-phosphate + H+ -> Diphosphate + CDP-1,2-ditetradec-7-enoylglycerol  (cytosol)
   Genes: cdsA

26. CDP-Diacylglycerol pyrophostatase (n-C14:1), EC 3.6.1.26
   H2O + CDP-1,2-ditetradec-7-enoylglycerol -> 1,2-ditetradec-7-enoyl-sn-glycerol 3-phosphate + CMP + 2 H+  (cytosol)
   Genes: cdh

27. Phosphatidate phosphatase (n-C14:1)
   H2O + 1,2-ditetradec-7-enoyl-sn-glycerol 3-phosphate -> Phosphate + 1,2-Diacyl-sn-glycerol (ditetradec-7-enoyl, n-C14:1)  (cytosol)
   Genes: pgpB

28. diacylglycerol kinase (n-C14:1)
   1,2-Diacyl-sn-glycerol (ditetradec-7-enoyl, n-C14:1) + ATP -> 1,2-ditetradec-7-enoyl-sn-glycerol 3-phosphate + H+ + ADP  (cytosol)
   Genes: dgkA

29. Phosphatidylglycerol synthase (n-C14:1)
   Glycerol 3-phosphate + CDP-1,2-ditetradec-7-enoylglycerol -> Phosphatidylglycerophosphate (ditetradec-7-enoyl, n-C14:1) + CMP + H+  (cytosol)
   Genes: pgsA

30. phosphatidylglycerol phosphate phosphatase (n-C14:1)
   Phosphatidylglycerophosphate (ditetradec-7-enoyl, n-C14:1) + H2O -> Phosphatidylglycerol (ditetradec-7-enoyl, n-C14:1) + Phosphate  (cytosol)
   Genes: pgpB or pgpA

31. Lysophospholipase L2 (acyltransferase, 2-acyl-glycerophosphoethanolamine, n-C14:1)
   Phosphatidylglycerol (ditetradec-7-enoyl, n-C14:1) + 2-Acyl-sn-glycero-3-phosphoethanolamine (n-C14:1) -> acyl phosphatidylglycerol (n-C14:1) + sn-Glycero-3-phosphoethanolamine  (cytosol)
   Genes: pldB

32. Lysophospholipase L2 (acyltransferase, 2-acyl-glycerophosphoglycerol, n-C14:1)
   Phosphatidylglycerol (ditetradec-7-enoyl, n-C14:1) + 2-Acyl-sn-glycero-3-phosphoglycerol (n-C14:1) -> Glycerophosphoglycerol + acyl phosphatidylglycerol (n-C14:1)  (cytosol)
   Genes: pldB

33. Phosphatidylserine syntase (n-C14:1)
   L-Serine + CDP-1,2-ditetradec-7-enoylglycerol -> CMP + phosphatidylserine (ditetradec-7-enoyl, n-C14:1) + H+  (cytosol)
   Genes: pssA

34. Phosphatidylserine decarboxylase (n-C14:1)
   phosphatidylserine (ditetradec-7-enoyl, n-C14:1) + H+ -> CO2 + phosphatidylethanolamine (ditetradec-7-enoyl, n-C14:1)  (cytosol)
   Genes: psd

35. acyl-phosphate:glycerol-3-phosphate acyltransferase (C16:0)
   Glycerol 3-phosphate + Hexadecanoyl-phosphate (n-C16:0) -> 1-hexadecanoyl-sn-glycerol 3-phosphate + Phosphate + H+  (cytosol)
   Genes: plsY

36. 1-hexadecanoyl-sn-glycerol 3-phosphate O-acyltransferase (n-C16:0), EC 2.3.1.51
   1-hexadecanoyl-sn-glycerol 3-phosphate + Palmitoyl-ACP (n-C16:0ACP) -> 1,2-dihexadecanoyl-sn-glycerol 3-phosphate + acyl carrier protein  (cytosol)
   Genes: plsC

37. CDP-diacylglycerol synthetase (n-C16:0), EC 2.7.7.41
   CTP + 1,2-dihexadecanoyl-sn-glycerol 3-phosphate + H+ -> Diphosphate + CDP-1,2-dihexadecanoylglycerol  (cytosol)
   Genes: cdsA

38. CDP-Diacylglycerol pyrophostatase (n-C16:0), EC 3.6.1.26
   H2O + CDP-1,2-dihexadecanoylglycerol -> 1,2-dihexadecanoyl-sn-glycerol 3-phosphate + 2 H+ + CMP  (cytosol)
   Genes: cdh

39. Phosphatidate phosphatase (n-C16:0), EC 3.1.3.4
   1,2-dihexadecanoyl-sn-glycerol 3-phosphate + H2O -> 1,2-Diacyl-sn-glycerol (dihexadecanoyl, n-C16:0) + Phosphate  (cytosol)
   Genes: pgpB

40. diacylglycerol kinase (n-C16:0), EC 2.7.1.107
   1,2-Diacyl-sn-glycerol (dihexadecanoyl, n-C16:0) + ATP -> 1,2-dihexadecanoyl-sn-glycerol 3-phosphate + H+ + ADP  (cytosol)
   Genes: dgkA

41. Phosphatidylglycerol synthase (n-C16:0), EC 2.7.8.5
   Glycerol 3-phosphate + CDP-1,2-dihexadecanoylglycerol -> CMP + Phosphatidylglycerophosphate (dihexadecanoyl, n-C16:0) + H+  (cytosol)
   Genes: pgsA

42. phosphatidylglycerol phosphate phosphatase (n-C16:0), EC 3.1.3.27
   H2O + Phosphatidylglycerophosphate (dihexadecanoyl, n-C16:0) -> Phosphatidylglycerol (dihexadecanoyl, n-C16:0) + Phosphate  (cytosol)
   Genes: pgpA or pgpB

43. Lysophospholipase L2 (acyltransferase, 2-acyl-glycerophosphoethanolamine, n-C16:0)
   Phosphatidylglycerol (dihexadecanoyl, n-C16:0) + 2-Acyl-sn-glycero-3-phosphoethanolamine (n-C16:0) -> acyl phosphatidylglycerol (n-C16:0) + sn-Glycero-3-phosphoethanolamine  (cytosol)
   Genes: pldB

44. Lysophospholipase L2 (acyltransferase, 2-acyl-glycerophosphoglycerol, n-C16:0)
   2-Acyl-sn-glycero-3-phosphoglycerol (n-C16:0) + Phosphatidylglycerol (dihexadecanoyl, n-C16:0) -> Glycerophosphoglycerol + acyl phosphatidylglycerol (n-C16:0)  (cytosol)
   Genes: pldB

45. Phosphatidylserine syntase (n-C16:0), EC 2.7.8.8
   L-Serine + CDP-1,2-dihexadecanoylglycerol -> CMP + H+ + phosphatidylserine (dihexadecanoyl, n-C16:0)  (cytosol)
   Genes: pssA

46. Phosphatidylserine decarboxylase (n-C16:0), EC 4.1.1.65
   H+ + phosphatidylserine (dihexadecanoyl, n-C16:0) -> CO2 + phosphatidylethanolamine (dihexadecanoyl, n-C16:0)  (cytosol)
   Genes: psd

47. acyl-phosphate:glycerol-3-phosphate acyltransferase (C16:1)
   Hexadecanoyl-phosphate (n-C16:1) + Glycerol 3-phosphate -> Phosphate + H+ + 1-hexadec-9-enoyl-sn-glycerol 3-phosphate  (cytosol)
   Genes: plsY

48. 1-hexadec-7-enoyl-sn-glycerol 3-phosphate O-acyltransferase (n-C16:1), EC 2.3.1.51
   1-hexadec-9-enoyl-sn-glycerol 3-phosphate + cis-hexadec-9-enoyl-[acyl-carrier protein] (n-C16:1) -> 1,2-dihexadec-9-enoyl-sn-glycerol 3-phosphate + acyl carrier protein  (cytosol)
   Genes: plsC

49. CDP-diacylglycerol synthetase (n-C16:1), EC 2.7.7.41
   1,2-dihexadec-9-enoyl-sn-glycerol 3-phosphate + CTP + H+ -> Diphosphate + CDP-1,2-dihexadec-9-enoylglycerol  (cytosol)
   Genes: cdsA

50. CDP-Diacylglycerol pyrophostatase (n-C16:1), EC 3.6.1.26
   H2O + CDP-1,2-dihexadec-9-enoylglycerol -> 1,2-dihexadec-9-enoyl-sn-glycerol 3-phosphate + 2 H+ + CMP  (cytosol)
   Genes: cdh

51. Phosphatidate phosphatase (n-C16:1)
   1,2-dihexadec-9-enoyl-sn-glycerol 3-phosphate + H2O -> 1,2-Diacyl-sn-glycerol (dihexadec-9-enoyl, n-C16:1) + Phosphate  (cytosol)
   Genes: pgpB

52. diacylglycerol kinase (n-C16:1)
   1,2-Diacyl-sn-glycerol (dihexadec-9-enoyl, n-C16:1) + ATP -> 1,2-dihexadec-9-enoyl-sn-glycerol 3-phosphate + ADP + H+  (cytosol)
   Genes: dgkA

53. Phosphatidylglycerol synthase (n-C16:1), EC 2.7.8.5
   Glycerol 3-phosphate + CDP-1,2-dihexadec-9-enoylglycerol -> Phosphatidylglycerophosphate (dihexadec-9-enoyl, n-C16:1) + H+ + CMP  (cytosol)
   Genes: pgsA

54. phosphatidylglycerol phosphate phosphatase (n-C16:1), EC 3.1.3.27
   H2O + Phosphatidylglycerophosphate (dihexadec-9-enoyl, n-C16:1) -> Phosphatidylglycerol (dihexadec-9-enoyl, n-C16:1) + Phosphate  (cytosol)
   Genes: pgpB or pgpA

55. cyclopropane fatty acid synthase (Phosphatidylglycerol, n-C16:0), EC 2.1.1.79
   2 S-Adenosyl-L-methionine + Phosphatidylglycerol (dihexadec-9-enoyl, n-C16:1) -> 2 S-Adenosyl-L-homocysteine + 2 H+ + cyclopropane phosphatidylglycerol (dihexadec-9,10-cyclo-anoyl, n-C16:0 cyclo)  (cytosol)
   Genes: cfa

56. Lysophospholipase L2 (acyltransferase, 2-acyl-glycerophosphoethanolamine, n-C16:1)
   Phosphatidylglycerol (dihexadec-9-enoyl, n-C16:1) + 2-Acyl-sn-glycero-3-phosphoethanolamine (n-C16:1) -> acyl phosphatidylglycerol (n-C16:1) + sn-Glycero-3-phosphoethanolamine  (cytosol)
   Genes: pldB

57. Lysophospholipase L2 (acyltransferase, 2-acyl-glycerophosphoglycerol, n-C16:1)
   Phosphatidylglycerol (dihexadec-9-enoyl, n-C16:1) + 2-Acyl-sn-glycero-3-phosphoglycerol (n-C16:1) -> Glycerophosphoglycerol + acyl phosphatidylglycerol (n-C16:1)  (cytosol)
   Genes: pldB

58. Phosphatidylserine syntase (n-C16:1), EC 2.7.8.8
   L-Serine + CDP-1,2-dihexadec-9-enoylglycerol -> H+ + phosphatidylserine (dihexadec-9-enoyl, n-C16:1) + CMP  (cytosol)
   Genes: pssA

59. Phosphatidylserine decarboxylase (n-C16:1), EC 4.1.1.65
   H+ + phosphatidylserine (dihexadec-9-enoyl, n-C16:1) -> CO2 + phosphatidylethanolamine (dihexadec-9enoyl, n-C16:1)  (cytosol)
   Genes: psd

60. cyclopropane fatty acid synthase (Phosphatidylethanolamine, n-C16:0), EC 2.1.1.79
   2 S-Adenosyl-L-methionine + phosphatidylethanolamine (dihexadec-9enoyl, n-C16:1) -> cyclopropane phosphatidylethanolamine (dihexadec-9,10-cyclo-anoyl, n-C16:0 cyclo) + 2 H+ + 2 S-Adenosyl-L-homocysteine  (cytosol)
   Genes: cfa

61. acyl-phosphate:glycerol-3-phosphate acyltransferase (C18:0)
   Glycerol 3-phosphate + Octadecanoyl-phosphate (n-C18:0) -> Phosphate + H+ + 1-octadecanoyl-sn-glycerol 3-phosphate  (cytosol)
   Genes: plsY

62. 1-octadecanoyl-sn-glycerol 3-phosphate O-acyltransferase (n-C18:0), EC 2.3.1.51
   Octadecanoyl-ACP (n-C18:0ACP) + 1-octadecanoyl-sn-glycerol 3-phosphate -> acyl carrier protein + 1,2-dioctadecanoyl-sn-glycerol 3-phosphate  (cytosol)
   Genes: plsC

63. CDP-diacylglycerol synthetase (n-C18:0), EC 2.7.7.41
   CTP + H+ + 1,2-dioctadecanoyl-sn-glycerol 3-phosphate -> CDP-1,2-dioctadecanoylglycerol + Diphosphate  (cytosol)
   Genes: cdsA

64. CDP-Diacylglycerol pyrophostatase (n-C18:0), EC 3.6.1.26
   H2O + CDP-1,2-dioctadecanoylglycerol -> 2 H+ + CMP + 1,2-dioctadecanoyl-sn-glycerol 3-phosphate  (cytosol)
   Genes: cdh

65. Phosphatidate phosphatase (n-C18:0)
   H2O + 1,2-dioctadecanoyl-sn-glycerol 3-phosphate -> 1,2-Diacyl-sn-glycerol (dioctadecanoyl, n-C18:0) + Phosphate  (cytosol)
   Genes: pgpB

66. diacylglycerol kinase (n-C18:0)
   1,2-Diacyl-sn-glycerol (dioctadecanoyl, n-C18:0) + ATP -> H+ + ADP + 1,2-dioctadecanoyl-sn-glycerol 3-phosphate  (cytosol)
   Genes: dgkA

67. Phosphatidylglycerol synthase (n-C18:0), EC 2.7.8.5
   CDP-1,2-dioctadecanoylglycerol + Glycerol 3-phosphate -> Phosphatidylglycerophosphate (dioctadecanoyl, n-C18:0) + H+ + CMP  (cytosol)
   Genes: pgsA

68. phosphatidylglycerol phosphate phosphatase (n-C18:0), EC 3.1.3.27
   H2O + Phosphatidylglycerophosphate (dioctadecanoyl, n-C18:0) -> Phosphate + Phosphatidylglycerol (dioctadecanoyl, n-C18:0)  (cytosol)
   Genes: pgpA or pgpB

69. Lysophospholipase L2 (acyltransferase, 2-acyl-glycerophosphoethanolamine, n-C18:0)
   2-Acyl-sn-glycero-3-phosphoethanolamine (n-C18:0) + Phosphatidylglycerol (dioctadecanoyl, n-C18:0) -> acyl phosphatidylglycerol (n-C18:0) + sn-Glycero-3-phosphoethanolamine  (cytosol)
   Genes: pldB

70. Lysophospholipase L2 (acyltransferase, 2-acyl-glycerophosphoglycerol, n-C18:0)
   Phosphatidylglycerol (dioctadecanoyl, n-C18:0) + 2-Acyl-sn-glycero-3-phosphoglycerol (n-C18:0) -> Glycerophosphoglycerol + acyl phosphatidylglycerol (n-C18:0)  (cytosol)
   Genes: pldB

71. Phosphatidylserine syntase (n-C18:0), EC 2.7.8.8
   L-Serine + CDP-1,2-dioctadecanoylglycerol -> phosphatidylserine (dioctadecanoyl, n-C18:0) + H+ + CMP  (cytosol)
   Genes: pssA

72. Phosphatidylserine decarboxylase (n-C18:0), EC 4.1.1.65
   phosphatidylserine (dioctadecanoyl, n-C18:0) + H+ -> CO2 + phosphatidylethanolamine (dioctadecanoyl, n-C18:0)  (cytosol)
   Genes: psd

73. acyl-phosphate:glycerol-3-phosphate acyltransferase (C18:1)
   Glycerol 3-phosphate + Octadecanoyl-phosphate (n-C18:1) -> 1-octadec-11-enoyl-sn-glycerol 3-phosphate + Phosphate + H+  (cytosol)
   Genes: plsY

74. 1-octadec-7-enoyl-sn-glycerol 3-phosphate O-acyltransferase (n-C18:1), EC 2.3.1.51
   1-octadec-11-enoyl-sn-glycerol 3-phosphate + cis-octadec-11-enoyl-[acyl-carrier protein] (n-C18:1) -> acyl carrier protein + 1,2-dioctadec-11-enoyl-sn-glycerol 3-phosphate  (cytosol)
   Genes: plsC

75. CDP-diacylglycerol synthetase (n-C18:1), EC 2.7.7.41
   CTP + 1,2-dioctadec-11-enoyl-sn-glycerol 3-phosphate + H+ -> Diphosphate + CDP-1,2-dioctadec-11-enoylglycerol  (cytosol)
   Genes: cdsA

76. CDP-Diacylglycerol pyrophostatase (n-C18:1), EC 3.6.1.26
   H2O + CDP-1,2-dioctadec-11-enoylglycerol -> 1,2-dioctadec-11-enoyl-sn-glycerol 3-phosphate + 2 H+ + CMP  (cytosol)
   Genes: cdh

77. Phosphatidate phosphatase (n-C18:1)
   H2O + 1,2-dioctadec-11-enoyl-sn-glycerol 3-phosphate -> 1,2-Diacyl-sn-glycerol (dioctadec-11-enoyl, n-C18:1) + Phosphate  (cytosol)
   Genes: pgpB

78. diacylglycerol kinase (n-C18:1)
   1,2-Diacyl-sn-glycerol (dioctadec-11-enoyl, n-C18:1) + ATP -> 1,2-dioctadec-11-enoyl-sn-glycerol 3-phosphate + H+ + ADP  (cytosol)
   Genes: dgkA

79. Phosphatidylglycerol synthase (n-C18:1), EC 2.7.8.5
   Glycerol 3-phosphate + CDP-1,2-dioctadec-11-enoylglycerol -> Phosphatidylglycerophosphate (dioctadec-11-enoyl, n-C18:1) + H+ + CMP  (cytosol)
   Genes: pgsA

80. phosphatidylglycerol phosphate phosphatase (n-C18:1), EC 3.1.3.27
   H2O + Phosphatidylglycerophosphate (dioctadec-11-enoyl, n-C18:1) -> Phosphate + Phosphatidylglycerol (dioctadec-11-enoyl, n-C18:1)  (cytosol)
   Genes: pgpB or pgpA

81. cyclopropane fatty acid synthase (Phosphatidylglycerol, n-C18:0), EC 2.1.1.79
   2 S-Adenosyl-L-methionine + Phosphatidylglycerol (dioctadec-11-enoyl, n-C18:1) -> cyclopropane phosphatidylglycerol (dioctadec-11,12-cyclo-anoyl, n-C18:0 cyclo) + 2 H+ + 2 S-Adenosyl-L-homocysteine  (cytosol)
   Genes: cfa

82. Lysophospholipase L2 (acyltransferase, 2-acyl-glycerophosphoethanolamine, n-C18:1)
   2-Acyl-sn-glycero-3-phosphoethanolamine (n-C18:1) + Phosphatidylglycerol (dioctadec-11-enoyl, n-C18:1) -> acyl phosphatidylglycerol (n-C18:1) + sn-Glycero-3-phosphoethanolamine  (cytosol)
   Genes: pldB

83. Lysophospholipase L2 (acyltransferase, 2-acyl-glycerophosphoglycerol, n-C18:1)
   Phosphatidylglycerol (dioctadec-11-enoyl, n-C18:1) + 2-Acyl-sn-glycero-3-phosphoglycerol (n-C18:1) -> acyl phosphatidylglycerol (n-C18:1) + Glycerophosphoglycerol  (cytosol)
   Genes: pldB

84. Phosphatidylserine syntase (n-C18:1), EC 2.7.8.8
   L-Serine + CDP-1,2-dioctadec-11-enoylglycerol -> phosphatidylserine (dioctadec-11-enoyl, n-C18:1) + H+ + CMP  (cytosol)
   Genes: pssA

85. Phosphatidylserine decarboxylase (n-C18:1), EC 4.1.1.65
   phosphatidylserine (dioctadec-11-enoyl, n-C18:1) + H+ -> phosphatidylethanolamine (dioctadec-11-enoyl, n-C18:1) + CO2  (cytosol)
   Genes: psd

86. cyclopropane fatty acid synthase (Phosphatidylethanolamine, n-C18:0), EC 2.1.1.79
   2 S-Adenosyl-L-methionine + phosphatidylethanolamine (dioctadec-11-enoyl, n-C18:1) -> 2 S-Adenosyl-L-homocysteine + 2 H+ + cyclopropane phosphatidylethanolamine (dioctadec-11,12-cyclo-anoyl, n-C18:0 cyclo)  (cytosol)
   Genes: cfa

87. glycerol-3-phosphate acyltransferase (C12:0), EC 2.3.1.15
   Glycerol 3-phosphate + Dodecanoyl-ACP (n-C12:0ACP) -> 1-dodecanoyl-sn-glycerol 3-phosphate + acyl carrier protein  (cytosol)
   Genes: acpP and plsB

88. glycerol-3-phosphate acyltransferase (C14:0), EC 2.3.1.15
   Glycerol 3-phosphate + Myristoyl-ACP (n-C14:0ACP) -> 1-tetradecanoyl-sn-glycerol 3-phosphate + acyl carrier protein  (cytosol)
   Genes: acpP and plsB

89. glycerol-3-phosphate acyltransferase (C14:1), EC 2.3.1.15
   cis-tetradec-7-enoyl-[acyl-carrier protein] (n-C14:1) + Glycerol 3-phosphate -> acyl carrier protein + 1-tetradec-7-enoyl-sn-glycerol 3-phosphate  (cytosol)
   Genes: acpP and plsB

90. glycerol-3-phosphate acyltransferase (C16:0), EC 2.3.1.15
   Glycerol 3-phosphate + Palmitoyl-ACP (n-C16:0ACP) -> acyl carrier protein + 1-hexadecanoyl-sn-glycerol 3-phosphate  (cytosol)
   Genes: acpP and plsB

91. glycerol-3-phosphate acyltransferase (C16:1), EC 2.3.1.15
   Glycerol 3-phosphate + cis-hexadec-9-enoyl-[acyl-carrier protein] (n-C16:1) -> 1-hexadec-9-enoyl-sn-glycerol 3-phosphate + acyl carrier protein  (cytosol)
   Genes: acpP and plsB

92. glycerol-3-phosphate acyltransferase (C18:0), EC 2.3.1.15
   Octadecanoyl-ACP (n-C18:0ACP) + Glycerol 3-phosphate -> acyl carrier protein + 1-octadecanoyl-sn-glycerol 3-phosphate  (cytosol)
   Genes: acpP and plsB

93. glycerol-3-phosphate acyltransferase (C18:1), EC 2.3.1.15
   Glycerol 3-phosphate + cis-octadec-11-enoyl-[acyl-carrier protein] (n-C18:1) -> 1-octadec-11-enoyl-sn-glycerol 3-phosphate + acyl carrier protein  (cytosol)
   Genes: acpP and plsB

94. Phosphatidylserine syntase (n-C14:0)
   CDP-1,2-ditetradecanoylglycerol + L-Serine -> phosphatidylserine (ditetradecanoyl, n-C14:0) + H+ + CMP  (cytosol)
   Genes: pssA

95. Phosphatidylserine decarboxylase (n-C14:0)
   phosphatidylserine (ditetradecanoyl, n-C14:0) + H+ -> CO2 + phosphatidylethanolamine (ditetradecanoyl, n-C14:0)  (cytosol)
   Genes: psd

96. Lysophospholipase L2 (acyltransferase, 2-acyl-glycerophosphoglycerol, n-C12:0)
   Phosphatidylglycerol (didodecanoyl, n-C12:0) + 2-Acyl-sn-glycero-3-phosphoglycerol (n-C12:0) -> Glycerophosphoglycerol + acyl phosphatidylglycerol (n-C12:0)  (cytosol)
   Genes: pldB

97. Phosphatidylserine syntase (n-C12:0), EC 2.7.8.8
   CDP-1,2-didodecanoylglycerol + L-Serine -> phosphatidylserine (didodecanoyl, n-C12:0) + H+ + CMP  (cytosol)
   Genes: pssA

98. Phosphatidylserine decarboxylase (n-C12:0), EC 4.1.1.65
   phosphatidylserine (didodecanoyl, n-C12:0) + H+ -> phosphatidylethanolamine (didodecanoyl, n-C12:0) + CO2  (cytosol)
   Genes: psd

99. acylphosphatase (C12:0)
   Dodecanoly-phosphate (n-C12:0) + H2O -> Dodecanoate (n-C12:0) + Phosphate + 2 H+  (cytosol)
   Genes: yccX

100. 2-acyl-glycerophospho-ethanolamine acyltransferase (n-C12:0)
   ATP + Dodecanoate (n-C12:0) + 2-Acyl-sn-glycero-3-phosphoethanolamine (n-C12:0) -> phosphatidylethanolamine (didodecanoyl, n-C12:0) + AMP + Diphosphate  (cytosol)
   Genes: aas

101. 2-acyl-glycerophospho-glycerol acyltransferase (n-C12:0)
   ATP + Dodecanoate (n-C12:0) + 2-Acyl-sn-glycero-3-phosphoglycerol (n-C12:0) -> Diphosphate + AMP + Phosphatidylglycerol (didodecanoyl, n-C12:0)  (cytosol)
   Genes: aas

102. acyl-(acyl carrier protein):phosphate acyltransferase (C14:0)
   H+ + Myristoyl-ACP (n-C14:0ACP) + Phosphate -> Tetradecanoyl-phosphate (n-C14:0) + acyl carrier protein  (cytosol)
   Genes: acpP and plsX

103. acylphosphatase (C14:0)
   Tetradecanoyl-phosphate (n-C14:0) + H2O -> Phosphate + tetradecanoate (n-C14:0) + 2 H+  (cytosol)
   Genes: yccX

104. 2-acyl-glycerophospho-ethanolamine acyltransferase (n-C14:0)
   ATP + 2-Acyl-sn-glycero-3-phosphoethanolamine (n-C14:0) + tetradecanoate (n-C14:0) -> phosphatidylethanolamine (ditetradecanoyl, n-C14:0) + Diphosphate + AMP  (cytosol)
   Genes: aas

105. 2-acyl-glycerophospho-glycerol acyltransferase (n-C14:0)
   ATP + 2-Acyl-sn-glycero-3-phosphoglycerol (n-C14:0) + tetradecanoate (n-C14:0) -> Diphosphate + Phosphatidylglycerol (ditetradecanoyl, n-C14:0) + AMP  (cytosol)
   Genes: aas

106. acyl-(acyl carrier protein):phosphate acyltransferase (C14:1)
   cis-tetradec-7-enoyl-[acyl-carrier protein] (n-C14:1) + H+ + Phosphate -> Tetradecanoyl-phosphate (n-C14:1) + acyl carrier protein  (cytosol)
   Genes: acpP and plsX

107. acylphosphatase (C14:1)
   Tetradecanoyl-phosphate (n-C14:1) + H2O -> Phosphate + 2 H+ + tetradecenoate (n-C14:1)  (cytosol)
   Genes: yccX

108. 2-acyl-glycerophospho-ethanolamine acyltransferase (n-C14:1)
   ATP + 2-Acyl-sn-glycero-3-phosphoethanolamine (n-C14:1) + tetradecenoate (n-C14:1) -> Diphosphate + AMP + phosphatidylethanolamine (ditetradec-7-enoyl, n-C14:1)  (cytosol)
   Genes: aas

109. 2-acyl-glycerophospho-glycerol acyltransferase (n-C14:1)
   2-Acyl-sn-glycero-3-phosphoglycerol (n-C14:1) + ATP + tetradecenoate (n-C14:1) -> Phosphatidylglycerol (ditetradec-7-enoyl, n-C14:1) + Diphosphate + AMP  (cytosol)
   Genes: aas

110. acyl-(acyl carrier protein):phosphate acyltransferase (C16:0)
   Phosphate + H+ + Palmitoyl-ACP (n-C16:0ACP) -> acyl carrier protein + Hexadecanoyl-phosphate (n-C16:0)  (cytosol)
   Genes: acpP and plsX

111. acylphosphatase (C16:0)
   H2O + Hexadecanoyl-phosphate (n-C16:0) -> Phosphate + Hexadecanoate (n-C16:0) + 2 H+  (cytosol)
   Genes: yccX

112. 2-acyl-glycerophospho-ethanolamine acyltransferase (n-C16:0), EC 2.3.1.40
   ATP + 2-Acyl-sn-glycero-3-phosphoethanolamine (n-C16:0) + Hexadecanoate (n-C16:0) -> Diphosphate + AMP + phosphatidylethanolamine (dihexadecanoyl, n-C16:0)  (cytosol)
   Genes: aas

113. 2-acyl-glycerophospho-glycerol acyltransferase (n-C16:0)
   2-Acyl-sn-glycero-3-phosphoglycerol (n-C16:0) + ATP + Hexadecanoate (n-C16:0) -> Diphosphate + AMP + Phosphatidylglycerol (dihexadecanoyl, n-C16:0)  (cytosol)
   Genes: aas

114. acyl-(acyl carrier protein):phosphate acyltransferase (C16:1)
   H+ + cis-hexadec-9-enoyl-[acyl-carrier protein] (n-C16:1) + Phosphate -> Hexadecanoyl-phosphate (n-C16:1) + acyl carrier protein  (cytosol)
   Genes: acpP and plsX

115. acylphosphatase (C16:1)
   Hexadecanoyl-phosphate (n-C16:1) + H2O -> Hexadecenoate (n-C16:1) + Phosphate + 2 H+  (cytosol)
   Genes: yccX

116. 2-acyl-glycerophospho-ethanolamine acyltransferase (n-C16:1)
   ATP + 2-Acyl-sn-glycero-3-phosphoethanolamine (n-C16:1) + Hexadecenoate (n-C16:1) -> Diphosphate + phosphatidylethanolamine (dihexadec-9enoyl, n-C16:1) + AMP  (cytosol)
   Genes: aas

117. 2-acyl-glycerophospho-glycerol acyltransferase (n-C16:1)
   ATP + 2-Acyl-sn-glycero-3-phosphoglycerol (n-C16:1) + Hexadecenoate (n-C16:1) -> Diphosphate + Phosphatidylglycerol (dihexadec-9-enoyl, n-C16:1) + AMP  (cytosol)
   Genes: aas

118. acyl-(acyl carrier protein):phosphate acyltransferase (C18:0)
   Octadecanoyl-ACP (n-C18:0ACP) + Phosphate + H+ -> Octadecanoyl-phosphate (n-C18:0) + acyl carrier protein  (cytosol)
   Genes: acpP and plsX

119. acylphosphatase (C18:0)
   H2O + Octadecanoyl-phosphate (n-C18:0) -> Phosphate + 2 H+ + octadecanoate (n-C18:0)  (cytosol)
   Genes: yccX

120. 2-acyl-glycerophospho-ethanolamine acyltransferase (n-C18:0), EC 2.3.1.40
   ATP + octadecanoate (n-C18:0) + 2-Acyl-sn-glycero-3-phosphoethanolamine (n-C18:0) -> phosphatidylethanolamine (dioctadecanoyl, n-C18:0) + Diphosphate + AMP  (cytosol)
   Genes: aas

121. 2-acyl-glycerophospho-glycerol acyltransferase (n-C18:0)
   ATP + octadecanoate (n-C18:0) + 2-Acyl-sn-glycero-3-phosphoglycerol (n-C18:0) -> Phosphatidylglycerol (dioctadecanoyl, n-C18:0) + Diphosphate + AMP  (cytosol)
   Genes: aas

122. acyl-(acyl carrier protein):phosphate acyltransferase (C18:1)
   cis-octadec-11-enoyl-[acyl-carrier protein] (n-C18:1) + Phosphate + H+ -> Octadecanoyl-phosphate (n-C18:1) + acyl carrier protein  (cytosol)
   Genes: acpP and plsX

123. acylphosphatase (C18:1)
   H2O + Octadecanoyl-phosphate (n-C18:1) -> octadecenoate (n-C18:1) + Phosphate + 2 H+  (cytosol)
   Genes: yccX

124. 2-acyl-glycerophospho-ethanolamine acyltransferase (n-C18:1)
   2-Acyl-sn-glycero-3-phosphoethanolamine (n-C18:1) + ATP + octadecenoate (n-C18:1) -> Diphosphate + AMP + phosphatidylethanolamine (dioctadec-11-enoyl, n-C18:1)  (cytosol)
   Genes: aas

Subsystem: Glycerophospholipid Metabolism